iRJ1321_auto (pwendering/respiration_modelling): Amino acid metabolism: Valine, leucine and isoleucine degredation
Organism: an organism or community that the file does not name
9 reactions and 3 genes.

- NAD+ + CoA + (S)-3-Methyl-2-oxopentanoic acid -> CO2 + Reduced nicotinamide adenine dinucleotide + (S)-2-Methylbutanoyl-CoA in the mitochondrion. 3-methyl-2-oxobutanoate dehydrogenase (2-methylpropanoyl-transferring) (EC 1.2.1.-), no gene assigned.
- Dihydrolipoamide-E + (S)-2-Methylbutanoyl-CoA <-> CoA + S-(2-Methylbutanoyl)-dihydrolipoamide-E in the mitochondrion. dihydrolipoyllysine-residue (2-methylpropanoyl)transferase (EC 2.3.1.168), encoded by Naga_100032g33.
- (S)-2-Methylbutanoyl-CoA + Electron-transfer flavoprotein -> Reduced electron-transfer flavoprotein + 2-Methylbut-2-enoyl-CoA in the mitochondrion. 2-methyl-branched-chain-enoyl-CoA reductase (EC 1.3.8.5), no gene assigned.
- H+ + 3-Methyl-2-oxobutanoic acid + Lipoamide-E -> CO2 + S-(2-Methylpropionyl)-dihydrolipoamide-E in the mitochondrion. 3-methyl-2-oxobutanoate dehydrogenase (2-methylpropanoyl-transferring) (EC 1.2.4.4), encoded by (Naga_101735g1) or (Naga_100196g5).
- CoA + S-(2-Methylpropionyl)-dihydrolipoamide-E -> 2-Methylpropanoyl-CoA + Dihydrolipoamide-E in the mitochondrion. dihydrolipoyllysine-residue (2-methylpropanoyl)transferase (EC 2.3.1.168), encoded by Naga_100032g33.
- 3-Methylbutanoyl-CoA + Dihydrolipoamide-E <-> CoA + S-(3-Methylbutanoyl)-dihydrolipoamide-E in the mitochondrion. dihydrolipoyllysine-residue (2-methylpropanoyl)transferase (EC 2.3.1.168), encoded by Naga_100032g33.
- H+ + Lipoamide-E + 4-Methyl-2-oxopentanoate -> CO2 + S-(3-Methylbutanoyl)-dihydrolipoamide-E in the mitochondrion. 3-methyl-2-oxobutanoate dehydrogenase (2-methylpropanoyl-transferring) (EC 1.2.4.4), encoded by (Naga_101735g1) or (Naga_100196g5).
- H+ + (S)-3-Methyl-2-oxopentanoic acid + Lipoamide-E -> CO2 + S-(2-Methylbutanoyl)-dihydrolipoamide-E in the mitochondrion. 3-methyl-2-oxobutanoate dehydrogenase (2-methylpropanoyl-transferring) (EC 1.2.4.4), encoded by (Naga_101735g1) or (Naga_100196g5).
- NAD+ + CoA + 4-Methyl-2-oxopentanoate -> CO2 + Reduced nicotinamide adenine dinucleotide + 3-Methylbutanoyl-CoA in the mitochondrion. branched-chain alpha-keto acid dehydrogenase complex (EC 1.2.1.-), no gene assigned.